AGORA2 Blautia gnavus ERR171257: genome-scale metabolic model of Blautia gnavus ERR171257 (version 2.01)
AGORA2 reconstructs the metabolism of human-associated microbes: drafts from KBase/ModelSEED refined with the DEMETER pipeline (Heinken et al. 2023, PMID 36658342).

The model has 1172 reactions, 1024 metabolites and 721 genes. Metabolites by compartment: cytosol 881, extracellular space 143.

Subsystems (reactions, genes):
- Glycerophospholipid metabolism: 169, 21
- Exchange/demand reaction: 155, 116
- Transport, extracellular: 137, 115
- Fatty acid synthesis: 92, 7
- Cell wall biosynthesis: 43, 21
- Nucleotide interconversion: 41, 34
- Glycolysis/gluconeogenesis: 30, 37
- Vitamin B12 metabolism: 27, 15
- Pyrimidine synthesis: 23, 20
- Valine, leucine, and isoleucine metabolism: 20, 13
- Pyruvate metabolism: 20, 25
- Starch and sucrose metabolism: 20, 22
- Pentose phosphate pathway: 19, 23
- Ubiquinone and other terpenoid-quinone biosynthesis: 18, 0
- Peptide metabolism: 18, 3
- Pentose and glucuronate interconversions: 15, 15
- Arginine and proline metabolism: 15, 18
- NAD metabolism: 15, 11
- O-glycan degradation: 15, 0
- Terpenoid backbone biosynthesis: 14, 10
- Methionine and cysteine metabolism: 13, 15
- Aminosugar metabolism: 12, 10
- Folate metabolism: 12, 8
- Phenylalanine metabolism: 12, 13
- Purine synthesis: 11, 9
- Histidine metabolism: 11, 12
- Pyrimidine catabolism: 11, 9
- Purine catabolism: 10, 11
- CoA synthesis: 10, 7
- Glycine, serine, alanine, and threonine metabolism: 10, 13
- Citric acid cycle: 10, 4
- Lysine metabolism: 8, 6
- Thiamine metabolism: 8, 16
- Alanine and aspartate metabolism: 8, 12
- Tryptophan metabolism: 8, 7
- Fructose and mannose metabolism: 8, 9
- Vitamin B6 metabolism: 7, 7
- Urea cycle: 7, 6
- Heme synthesis: 7, 3
- Galactose metabolism: 7, 17
- Plant polysaccharide degradation: 6, 6
- Wood-Ljungdahl Pathway: 6, 0
- Reactions with no subsystem: 5, 8
- Glutamate metabolism: 5, 10
- Glyoxylate and dicarboxylate metabolism: 5, 9
- Propanoate metabolism: 4, 6
- Beta-alanine metabolism: 4, 3
- Glutathione metabolism: 4, 3
- Cholesterol metabolism: 4, 3
- Unassigned: 4, 5
- Fatty acid oxidation: 3, 4
- Vitamin B2 metabolism: 3, 5
- Nucleotide salvage pathway: 3, 2
- Tyrosine metabolism: 3, 5
- Biotin metabolism: 2, 4
- Nucleotide sugar metabolism: 2, 2
- Lipopolysaccharide biosynthesis: 2, 2
- tRNA Charging: 2, 1
- ROS detoxification: 2, 3
- Phosphonate and phosphinate metabolism: 1, 1
- Miscellaneous: 1, 0
- Squalene and cholesterol synthesis: 1, 1
- Aminophosphonate metabolism: 1, 1
- Oxidative phosphorylation: 1, 1
- Selenoamino acid metabolism: 1, 1
- Sulfur metabolism: 1, 2